SRR22360822_bin.19 (ParkinsonLab/Chicken_microbiome): pyruvate fermentation to ethanol I
Organism: an organism or community that the file does not name
3 reactions and 2 genes.

1. Acetyl-CoA:formate C-acetyltransferase (rxn00157_c0), EC 2.3.1.54
   Pyruvate + CoA → Acetyl-CoA + Formate  (cytosol)
   Genes: k141_182662_4517_2229
   KEGG R00212; MetaNetX MNXR102514

2. Glycerol:NAD+ oxidoreductase (rxn00763_c0), EC 1.1.1.21, 1.1.1.139
   NAD + Glycerol ⇌ H+ + NADH + D-Glyceraldehyde  (cytosol)
   Genes: k141_16738_1658_2434
   KEGG R01036; MetaNetX MNXR95709

3. propanoyl-CoA:formate C-propanoyltransferase (rxn04794_c0), EC 2.3.1.54
   CoA + 2-Oxobutyrate → Formate + Propionyl-CoA  (cytosol)
   Genes: k141_182662_4517_2229
   KEGG R06987; MetaNetX MNXR102135

Genes: k141_182662_4517_2229, k141_16738_1658_2434